Aminobenzoate degradation in Oscillatoria acuminata PCC 6304
Subsystem of Path2Models BMID000000142052, a genome-scale metabolic model of Oscillatoria acuminata PCC 6304. It holds 3 reactions and 4 genes.
The model assigns no subsystems; reactions are grouped by the KEGG pathway of their KEGG reaction, so a group may be only a fragment of its pathway. Arrows are two-way because the pipeline did not curate directions.

- H2O + 4-nitrophenyl phosphate ⇌ H(+) + 4-nitrophenolate + phosphate in the intracellular. 4-Nitrophenyl phosphate phosphohydrolase (EC 3.1.3.1, 3.1.3.2, 3.1.3.41), encoded by Oscil6304_5460 or Oscil6304_5944.
- H2O + Benzoyl phosphate ⇌ 2 H(+) + benzoate + phosphate in the intracellular. Benzoyl phosphate phosphohydrolase (EC 3.6.1.7), encoded by Oscil6304_5424.
- H2O + benzamide ⇌ NH4(+) + benzoate in the intracellular. Acylamide aminohydrolase (EC 3.5.1.13, 3.5.1.4, 3.5.5.1), encoded by Oscil6304_5072.